# De Novo Triacylglycerol Biosynthesis TG(22:0/a-13:0/i-21:0) (SMP0106220, PW107261)

Organism: Rattus norvegicus
Category: Metabolic

## Description
A triglyceride (TG, triacylglycerol, TAG, or triacylglyceride) is an ester derived from glycerol and three fatty acids. Triglycerides are the main constituents of body fat in humans and other animals, as well as vegetable fat. They are also present in the blood to enable the bidirectional transference of adipose fat and blood glucose from the liver, and are a major component of human skin oils (Wikipedia). De novo biosynthesis of triglycerides is also known as the phosphatidic acid pathway, and it is mainly associated with the liver and adipose tissue. All membrane-localized enzymes are coloured dark green in the image. First, dihydroxyacetone phosphate (or glycerone phosphate) from glycolysis is used by the cytosolic enzyme glycerol-3-phosphate dehydrogenase [NAD(+)] to synthesize sn-glycerol 3-phosphate. Second, the mitochondrial outer membrane enzyme glycerol-3-phosphate acyltransferase esterifies an acyl-group to the sn-1 position of sn-glycerol 3-phosphate to form 1-acyl-sn-glycerol 3-phosphate (lysophosphatidic acid or LPA). The next three steps are localized to the endoplasmic reticulum membrane. The enzyme 1-acyl-sn-glycerol-3-phosphate acyltransferase converts LPA into phosphatidic acid (1,2-diacyl-sn-glycerol 3-phosphate) by esterifying an acyl-group to the sn-2 position of the glycerol backbone. Next, magnesium-dependent phosphatidate phosphatase catalyzes the conversion of phosphatidic acid into diacylglycerol. Last, the enzyme diacylglycerol O-acyltransferase synthesizes triacylglycerol from diacylglycerol and a fatty acyl-CoA.

## Proteins
Glycerol-3-phosphate dehydrogenase [NAD(+)] (Gpd1l, D3ZAP9); Glycerol-3-phosphate acyltransferase 2, mitochondrial (Gpat2, D3ZI76); 1-acylglycerol-3-phosphate O-acyltransferase 1; Lipin 2; Diacylglycerol O-acyltransferase 1 (Dgat1, Q9ERM3)

## Metabolites
Anteisotridecanoyl-CoA; Coenzyme A; DG(22:0/a-13:0/0:0); Dihydroxyacetone phosphate; Docosanoyl-CoA; Glycerol 3-phosphate; Hydrogen Ion; Isoheneicosanoyl-CoA; LPA(22:0/0:0); NAD; NADH; PA(22:0/a-13:0); Phosphate; TG(22:0/a-13:0/i-21:0); Water

## Steps
1. NADH + Dihydroxyacetone phosphate + Hydrogen Ion => NAD + Glycerol 3-phosphate; enzyme: Glycerol-3-phosphate dehydrogenase [NAD(+)], cytoplasmic (Gpd1l)
2. Docosanoyl-CoA + Glycerol 3-phosphate => Coenzyme A + LPA(22:0/0:0); enzyme: Glycerol-3-phosphate acyltransferase 2, mitochondrial (Gpat2)
3. Transport: LPA(22:0/0:0) [Mitochondrial Outer Membrane] => LPA(22:0/0:0) [Endoplasmic Reticulum Membrane]
4. Anteisotridecanoyl-CoA + LPA(22:0/0:0) => Coenzyme A + PA(22:0/a-13:0); enzyme: 1-acylglycerol-3-phosphate O-acyltransferase 1
5. PA(22:0/a-13:0) + Water => Phosphate + DG(22:0/a-13:0/0:0); enzyme: Lipin 2
6. Isoheneicosanoyl-CoA + DG(22:0/a-13:0/0:0) => Coenzyme A + TG(22:0/a-13:0/i-21:0); enzyme: Diacylglycerol O-acyltransferase (Dgat1)

## Linked pathways
Glycolysis via Dihydroxyacetone phosphate